230658.4 (emmamglass/ProbioticsAndWomensHealth): Selenocompound metabolism
Organism: Paraeggerthella hongkongensis
7 reactions and 18 genes.
The model file names no subsystems; reactions are grouped by the subsystem or pathway that their identifiers have in BiGG, VMH, KEGG or MetaCyc, so a group may be only a fragment of its pathway.
Identifiers like pbo:PACID_01730 are KEGG genes, often of other species, which seem to stand in for this genome's matching genes.

1. ATP:selenate adenylyltransferase, EC 2.7.7.4
   Selenate + ATP ⇌ Adenylylselenate + PPi  (cytosol)
   Genes: pbo:PACID_01730 or pmob:HG718_01310 or css:Cst_c01830 or ksc:CD178_02331 or lse:F1C12_08755 or rpc:RPC_4017

2. Hydrogen selenide:NADP+ oxidoreductase, EC 1.8.1.-, 1.8.1.9
   Selenite + 3 NADPH + 4 H+ ⇌ Selenide + 3 H2O + 3 NADP  (cytosol)
   Genes: alm:AO498_15540 or myn:MyAD_13165 or ibu:IB211_00101 or cpau:EHF44_24830 or csci:HDCHBGLK_00183 or adg:Adeg_1853 or gpa:GPA_02440

3. Selenide,Water Dikinase, EC 2.7.9.3
   H2O + ATP + Selenide ⇌ Phosphate + AMP + H+ + Selenophosphate  (cytosol)
   Genes: ele:Elen_1684

4. Selenocysteine synthase, EC 2.9.1.1
   Selenophosphate + L-Seryl-tRNA(Sec) ⇌ L-Selenocysteinyl-tRNA(Sec) + Phosphate + 2 H+  (cytosol)
   Genes: ele:Elen_1692

5. methaneselenol:NADP+ oxidoreductase, EC 1.8.1.9
   Methylselenic acid + 2 NADPH + 3 H+ ⇌ Methaneselenol + 2 H2O + 2 NADP  (cytosol)
   Genes: alm:AO498_15540 or myn:MyAD_13165 or ibu:IB211_00101 or cpau:EHF44_24830 or csci:HDCHBGLK_00183 or adg:Adeg_1853 or gpa:GPA_02440

6. Selenocystathionine L-homocysteine-lyase (deaminating), EC 4.4.1.8
   Selenocystathionine + H2O ⇌ NH3 + Pyruvate + Selenohomocysteine  (cytosol)
   Genes: cthd:CDO33_03465

7. 5-methyltetrahydropteroyltri-L-glutamate:L-selenohomocysteine Se-methyltransferase, EC 2.1.1.13, 2.1.1.14
   5-Methyltetrahydropteroyltri-L-glutamate + Selenohomocysteine ⇌ Tetrahydropteroyltri-L-glutamate + Selenomethionine  (cytosol)
   Genes: daa:AKL17_2636 or ele:Elen_2573